One subsystem of Generated from BioCyc Pathway/Genome Database (bernardnguyen/RetSynth), a genome-scale metabolic model of an organism or community that the file does not name: 30 reactions and 3 genes.

- beta-lactose 6'-phosphate + H2O => alpha-D-galactose 6-phosphate + alpha-D-glucopyranose in the CCO-CYTOSOL. LACTOSE6P-HYDROXY-RXN-CPD-15974/WATER//CPD-1241/ALPHA-GLUCOSE.40. (EC 3.2.1.85), encoded by G-1943.
- alpha-D-galactose 6-phosphate <=> D-tagatofuranose 6-phosphate in the CCO-CYTOSOL. LACTOSE-6-PHOSPHATE-ISOMERASE-RXN-CPD-1241//TAGATOSE-6-PHOSPHATE.31. (EC 5.3.1.26), encoded by G-1941 and G-1942.
- beta-D-galactose 6-phosphate <=> D-tagatofuranose 6-phosphate in the CCO-CYTOSOL. LACTOSE-6-PHOSPHATE-ISOMERASE-RXN-CPD-15712//TAGATOSE-6-PHOSPHATE.32. (EC 5.3.1.26), encoded by G-1941 and G-1942.
- D-galactopyranose 6-phosphate <=> D-tagatofuranose 6-phosphate in the CCO-CYTOSOL. D-Galactose 6-phosphate ketol-isomerase (EC 5.3.1.26), encoded by G-1941 and G-1942.
- beta-lactose 6'-phosphate + H2O => alpha-D-galactose 6-phosphate + beta-D-glucopyranose in the CCO-CYTOSOL. LACTOSE6P-HYDROXY-RXN-CPD-15974/WATER//CPD-1241/GLC.30. (EC 3.2.1.85), encoded by G-1943.
- beta-lactose 6'-phosphate + H2O => alpha-D-galactose 6-phosphate + D-glucopyranose in the CCO-CYTOSOL. LACTOSE6P-HYDROXY-RXN-CPD-15974/WATER//CPD-1241/Glucopyranose.40. (EC 3.2.1.85), encoded by G-1943.
- beta-lactose 6'-phosphate + H2O => beta-D-galactose 6-phosphate + alpha-D-glucopyranose in the CCO-CYTOSOL. LACTOSE6P-HYDROXY-RXN-CPD-15974/WATER//CPD-15712/ALPHA-GLUCOSE.41. (EC 3.2.1.85), encoded by G-1943.
- beta-lactose 6'-phosphate + H2O => beta-D-galactose 6-phosphate + beta-D-glucopyranose in the CCO-CYTOSOL. LACTOSE6P-HYDROXY-RXN-CPD-15974/WATER//CPD-15712/GLC.31. (EC 3.2.1.85), encoded by G-1943.
- beta-lactose 6'-phosphate + H2O => beta-D-galactose 6-phosphate + D-glucopyranose in the CCO-CYTOSOL. LACTOSE6P-HYDROXY-RXN-CPD-15974/WATER//CPD-15712/Glucopyranose.41. (EC 3.2.1.85), encoded by G-1943.
- beta-lactose 6'-phosphate + H2O => D-galactopyranose 6-phosphate + alpha-D-glucopyranose in the CCO-CYTOSOL. LACTOSE6P-HYDROXY-RXN-CPD-15974/WATER//D-galactopyranose-6-phosphate/ALPHA-GLUCOSE.61. (EC 3.2.1.85), encoded by G-1943.
- beta-lactose 6'-phosphate + H2O => D-galactopyranose 6-phosphate + beta-D-glucopyranose in the CCO-CYTOSOL. LACTOSE6P-HYDROXY-RXN-CPD-15974/WATER//D-galactopyranose-6-phosphate/GLC.51. (EC 3.2.1.85), encoded by G-1943.
- beta-lactose 6'-phosphate + H2O => D-galactopyranose 6-phosphate + D-glucopyranose in the CCO-CYTOSOL. LACTOSE6P-HYDROXY-RXN-CPD-15974/WATER//D-galactopyranose-6-phosphate/Glucopyranose.61. (EC 3.2.1.85), encoded by G-1943.
- alpha-lactose 6'-phosphate + H2O => alpha-D-galactose 6-phosphate + alpha-D-glucopyranose in the CCO-CYTOSOL. LACTOSE6P-HYDROXY-RXN-LACTOSE-6P/WATER//CPD-1241/ALPHA-GLUCOSE.41. (EC 3.2.1.85), encoded by G-1943.
- alpha-lactose 6'-phosphate + H2O => alpha-D-galactose 6-phosphate + beta-D-glucopyranose in the CCO-CYTOSOL. LACTOSE6P-HYDROXY-RXN-LACTOSE-6P/WATER//CPD-1241/GLC.31. (EC 3.2.1.85), encoded by G-1943.
- alpha-lactose 6'-phosphate + H2O => alpha-D-galactose 6-phosphate + D-glucopyranose in the CCO-CYTOSOL. LACTOSE6P-HYDROXY-RXN-LACTOSE-6P/WATER//CPD-1241/Glucopyranose.41. (EC 3.2.1.85), encoded by G-1943.
- alpha-lactose 6'-phosphate + H2O => beta-D-galactose 6-phosphate + alpha-D-glucopyranose in the CCO-CYTOSOL. LACTOSE6P-HYDROXY-RXN-LACTOSE-6P/WATER//CPD-15712/ALPHA-GLUCOSE.42. (EC 3.2.1.85), encoded by G-1943.
- alpha-lactose 6'-phosphate + H2O => beta-D-galactose 6-phosphate + beta-D-glucopyranose in the CCO-CYTOSOL. LACTOSE6P-HYDROXY-RXN-LACTOSE-6P/WATER//CPD-15712/GLC.32. (EC 3.2.1.85), encoded by G-1943.
- alpha-lactose 6'-phosphate + H2O => beta-D-galactose 6-phosphate + D-glucopyranose in the CCO-CYTOSOL. LACTOSE6P-HYDROXY-RXN-LACTOSE-6P/WATER//CPD-15712/Glucopyranose.42. (EC 3.2.1.85), encoded by G-1943.
- alpha-lactose 6'-phosphate + H2O => D-galactopyranose 6-phosphate + alpha-D-glucopyranose in the CCO-CYTOSOL. LACTOSE6P-HYDROXY-RXN-LACTOSE-6P/WATER//D-galactopyranose-6-phosphate/ALPHA-GLUCOSE.62. (EC 3.2.1.85), encoded by G-1943.
- alpha-lactose 6'-phosphate + H2O => D-galactopyranose 6-phosphate + beta-D-glucopyranose in the CCO-CYTOSOL. LACTOSE6P-HYDROXY-RXN-LACTOSE-6P/WATER//D-galactopyranose-6-phosphate/GLC.52. (EC 3.2.1.85), encoded by G-1943.
- alpha-lactose 6'-phosphate + H2O => D-galactopyranose 6-phosphate + D-glucopyranose in the CCO-CYTOSOL. LACTOSE6P-HYDROXY-RXN-LACTOSE-6P/WATER//D-galactopyranose-6-phosphate/Glucopyranose.62. (EC 3.2.1.85), encoded by G-1943.
- lactose 6'-phosphate + H2O => alpha-D-galactose 6-phosphate + alpha-D-glucopyranose in the CCO-CYTOSOL. LACTOSE6P-HYDROXY-RXN-CPD-15973/WATER//CPD-1241/ALPHA-GLUCOSE.40. (EC 3.2.1.85), encoded by G-1943.
- lactose 6'-phosphate + H2O => alpha-D-galactose 6-phosphate + beta-D-glucopyranose in the CCO-CYTOSOL. LACTOSE6P-HYDROXY-RXN-CPD-15973/WATER//CPD-1241/GLC.30. (EC 3.2.1.85), encoded by G-1943.
- lactose 6'-phosphate + H2O => alpha-D-galactose 6-phosphate + D-glucopyranose in the CCO-CYTOSOL. LACTOSE6P-HYDROXY-RXN-CPD-15973/WATER//CPD-1241/Glucopyranose.40. (EC 3.2.1.85), encoded by G-1943.
- lactose 6'-phosphate + H2O => beta-D-galactose 6-phosphate + alpha-D-glucopyranose in the CCO-CYTOSOL. LACTOSE6P-HYDROXY-RXN-CPD-15973/WATER//CPD-15712/ALPHA-GLUCOSE.41. (EC 3.2.1.85), encoded by G-1943.
- lactose 6'-phosphate + H2O => beta-D-galactose 6-phosphate + beta-D-glucopyranose in the CCO-CYTOSOL. LACTOSE6P-HYDROXY-RXN-CPD-15973/WATER//CPD-15712/GLC.31. (EC 3.2.1.85), encoded by G-1943.
- lactose 6'-phosphate + H2O => beta-D-galactose 6-phosphate + D-glucopyranose in the CCO-CYTOSOL. LACTOSE6P-HYDROXY-RXN-CPD-15973/WATER//CPD-15712/Glucopyranose.41. (EC 3.2.1.85), encoded by G-1943.
- lactose 6'-phosphate + H2O => D-galactopyranose 6-phosphate + alpha-D-glucopyranose in the CCO-CYTOSOL. LACTOSE6P-HYDROXY-RXN-CPD-15973/WATER//D-galactopyranose-6-phosphate/ALPHA-GLUCOSE.61. (EC 3.2.1.85), encoded by G-1943.
- lactose 6'-phosphate + H2O => D-galactopyranose 6-phosphate + beta-D-glucopyranose in the CCO-CYTOSOL. LACTOSE6P-HYDROXY-RXN-CPD-15973/WATER//D-galactopyranose-6-phosphate/GLC.51. (EC 3.2.1.85), encoded by G-1943.
- lactose 6'-phosphate + H2O => D-galactopyranose 6-phosphate + D-glucopyranose in the CCO-CYTOSOL. Lactose 6-phosphate 6-phosphogalactohydrolase (EC 3.2.1.85), encoded by G-1943.

Subsystem: lactose and galactose degradation I